Pathway: Degradation of aromatic compounds - Kytococcus sedentarius
KEGG pathway kse01220
Organism: Kytococcus sedentarius (Prokaryotes > Bacteria > Actinomycetota > Kytococcus)
Genes are placed on KEGG's reference pathway by orthology. The organism may not use every step.
Only part of this genome's gene assignments is listed here.
Class: Pathway map

Microorganisms are known to be capable of degrading diverse chemical substances including man-made chemicals in the environment that are mostly aromatic compounds. This diagram illustrates combination patterns of reaction modules for biodegradation of aromatic compounds, consisting of three main types of ring dihydroxylation modules, followed by meta- or ortho-cleavage modules, together with an optional preprocessing module for converting methyl group to carboxyl group on the aromatic ring.

Reactions:
trans-Cinnamate => cis-3-(3-Carboxyethenyl)-3,5-cyclohexadiene-1,2-diol. trans-Cinnamate + Oxygen + NADH + H+ <=> cis-3-(3-Carboxyethenyl)-3,5-cyclohexadiene-1,2-diol + NAD+ (R06783, EC 1.14.12.19). Catalysed by 3-phenylpropionate/trans-cinnamate dioxygenase ferredoxin component: Ksed_13360.
Phenylpropanoate => cis-3-(Carboxy-ethyl)-3,5-cyclo-hexadiene-1,2-diol. Phenylpropanoate + Oxygen + NADH + H+ <=> cis-3-(Carboxy-ethyl)-3,5-cyclo-hexadiene-1,2-diol + NAD+ (R06782, EC 1.14.12.19). Catalysed by 3-phenylpropionate/trans-cinnamate dioxygenase ferredoxin component: Ksed_13360.
1-Hydroxymethylnaphthalene => 1-Naphthaldehyde. 1-Hydroxymethylnaphthalene + NAD+ <=> 1-Naphthaldehyde + NADH + H+ (R06917, EC 1.1.1.1). Catalysed by alcohol dehydrogenase: Ksed_22500; S-(hydroxymethyl)glutathione dehydrogenase / alcohol dehydrogenase: Ksed_25570.
(2-Naphthyl)methanol => 2-Naphthaldehyde. (2-Naphthyl)methanol + NAD+ <=> 2-Naphthaldehyde + NADH + H+ (R06927, EC 1.1.1.1). Catalysed by alcohol dehydrogenase: Ksed_22500; S-(hydroxymethyl)glutathione dehydrogenase / alcohol dehydrogenase: Ksed_25570.
